A KEGG organism pathway
Organism: Paraclostridium bifermentans (Prokaryotes > Bacteria > Clostridia > Paraclostridium)
The steps and any description are KEGG's general ones. This genome's genes are matched to them by orthology.
Only part of this genome's gene assignments is listed here. (part 1 of 2)

## Reaction sequence 1
(1) L-Aspartate <=> 4-Phospho-L-aspartate. ATP + L-Aspartate <=> ADP + 4-Phospho-L-aspartate (R00480, EC 2.7.2.4). Catalysed by aspartate kinase: dapG (KXZ80_04395).
(2) 4-Phospho-L-aspartate <=> L-Aspartate 4-semialdehyde. L-Aspartate 4-semialdehyde + Orthophosphate + NADP+ <=> 4-Phospho-L-aspartate + NADPH + H+ (R02291, EC 1.2.1.11). Catalysed by aspartate-semialdehyde dehydrogenase: KXZ80_04770.
(3) L-Aspartate 4-semialdehyde <=> (2S,4S)-4-Hydroxy-2,3,4,5-tetrahydrodipicolinate. L-Aspartate 4-semialdehyde + Pyruvate <=> (2S,4S)-4-Hydroxy-2,3,4,5-tetrahydrodipicolinate + H2O (R10147, EC 4.3.3.7). Catalysed by 4-hydroxy-tetrahydrodipicolinate synthase: dapA (KXZ80_04775).
(4) (2S,4S)-4-Hydroxy-2,3,4,5-tetrahydrodipicolinate <=> 2,3,4,5-Tetrahydrodipicolinate. 2,3,4,5-Tetrahydrodipicolinate + NAD+ + H2O <=> (2S,4S)-4-Hydroxy-2,3,4,5-tetrahydrodipicolinate + NADH + H+ (R04198, EC 1.17.1.8). Catalysed by 4-hydroxy-tetrahydrodipicolinate reductase: dapB (KXZ80_04780). Alternatively: 2,3,4,5-Tetrahydrodipicolinate + NADP+ + H2O <=> (2S,4S)-4-Hydroxy-2,3,4,5-tetrahydrodipicolinate + NADPH + H+ (R04199, EC 1.17.1.8). Catalysed by 4-hydroxy-tetrahydrodipicolinate reductase: dapB.
(5) 2,3,4,5-Tetrahydrodipicolinate <=> LL-2,6-Diaminoheptanedioate. LL-2,6-Diaminoheptanedioate + 2-Oxoglutarate <=> 2,3,4,5-Tetrahydrodipicolinate + L-Glutamate + H2O (R07613, EC 2.6.1.83). Catalysed by LL-diaminopimelate aminotransferase: KXZ80_13805.
(6) LL-2,6-Diaminoheptanedioate <=> meso-2,6-Diaminoheptanedioate (R02735, EC 5.1.1.7). Catalysed by diaminopimelate epimerase: dapF (KXZ80_12920).
(7) meso-2,6-Diaminoheptanedioate <=> L-Lysine. meso-2,6-Diaminoheptanedioate <=> L-Lysine + CO2 (R00451, EC 4.1.1.20). Catalysed by diaminopimelate decarboxylase: lysA (KXZ80_09180).

## Reaction sequence 2
(1) Phosphoenolpyruvate + D-Erythrose 4-phosphate <=> 2-Dehydro-3-deoxy-D-arabino-heptonate 7-phosphate. Phosphoenolpyruvate + D-Erythrose 4-phosphate + H2O <=> 2-Dehydro-3-deoxy-D-arabino-heptonate 7-phosphate + Orthophosphate (R01826, EC 2.5.1.54). Catalysed by 3-deoxy-7-phosphoheptulonate synthase: aroF (KXZ80_06210).
(2) 2-Dehydro-3-deoxy-D-arabino-heptonate 7-phosphate <=> 3-Dehydroquinate. 2-Dehydro-3-deoxy-D-arabino-heptonate 7-phosphate <=> 3-Dehydroquinate + Orthophosphate (R03083, EC 4.2.3.4). Catalysed by 3-dehydroquinate synthase: aroB (KXZ80_13245).
(3) 3-Dehydroquinate <=> 3-Dehydroshikimate. 3-Dehydroquinate <=> 3-Dehydroshikimate + H2O (R03084, EC 4.2.1.10). Catalysed by 3-dehydroquinate dehydratase II: aroQ (KXZ80_12495).
(4) 3-Dehydroshikimate <=> Shikimate. Shikimate + NADP+ <=> 3-Dehydroshikimate + NADPH + H+ (R02413, EC 1.1.1.25). Catalysed by shikimate dehydrogenase: aroE (KXZ80_12525).
(5) Shikimate <=> Shikimate 3-phosphate. ATP + Shikimate <=> ADP + Shikimate 3-phosphate (R02412, EC 2.7.1.71). Catalysed by shikimate kinase: KXZ80_12500.
(6) Shikimate 3-phosphate <=> 5-O-(1-Carboxyvinyl)-3-phosphoshikimate. Phosphoenolpyruvate + Shikimate 3-phosphate <=> Orthophosphate + 5-O-(1-Carboxyvinyl)-3-phosphoshikimate (R03460, EC 2.5.1.19). Catalysed by 3-phosphoshikimate 1-carboxyvinyltransferase: aroA (KXZ80_13240).
(7) 5-O-(1-Carboxyvinyl)-3-phosphoshikimate <=> Chorismate. 5-O-(1-Carboxyvinyl)-3-phosphoshikimate <=> Chorismate + Orthophosphate (R01714, EC 4.2.3.5). Catalysed by chorismate synthase: aroC (KXZ80_13250).

## Reaction sequence 3
(1) L-Serine <=> O-Acetyl-L-serine. L-Serine + Acetyl-CoA <=> O-Acetyl-L-serine + CoA (R00586, EC 2.3.1.30). Catalysed by serine O-acetyltransferase: cysE (KXZ80_06695).
(2) O-Acetyl-L-serine + Hydrogen sulfide <=> L-Cysteine. O-Acetyl-L-serine + Hydrogen sulfide <=> L-Cysteine + Acetate (R00897, EC 2.5.1.47). Catalysed by cysteine synthase: cysK (KXZ80_06690).

## Reaction sequence 4 (genes listed for only part of it)
(1) GTP <=> 2,5-Diamino-6-(5-phospho-D-ribosylamino)pyrimidin-4(3H)-one. GTP + 4 H2O <=> Formate + 2,5-Diamino-6-(5-phospho-D-ribosylamino)pyrimidin-4(3H)-one + 2 Orthophosphate (R00425, EC 3.5.4.25). Catalysed by 3,4-dihydroxy 2-butanone 4-phosphate synthase / GTP cyclohydrolase II: KXZ80_08210.
(2) 2,5-Diamino-6-(5-phospho-D-ribosylamino)pyrimidin-4(3H)-one <=> 5-Amino-6-(5'-phosphoribosylamino)uracil. 2,5-Diamino-6-(5-phospho-D-ribosylamino)pyrimidin-4(3H)-one + H2O <=> 5-Amino-6-(5'-phosphoribosylamino)uracil + Ammonia (R03459, EC 3.5.4.26). Catalysed by diaminohydroxyphosphoribosylaminopyrimidine deaminase / 5-amino-6-(5-phosphoribosylamino)uracil reductase: ribD (KXZ80_08220).
(3) 5-Amino-6-(5'-phosphoribosylamino)uracil <=> 5-Amino-6-(5'-phospho-D-ribitylamino)uracil. 5-Amino-6-(5'-phospho-D-ribitylamino)uracil + NADP+ <=> 5-Amino-6-(5'-phosphoribosylamino)uracil + NADPH + H+ (R03458, EC 1.1.1.193). Catalysed by diaminohydroxyphosphoribosylaminopyrimidine deaminase / 5-amino-6-(5-phosphoribosylamino)uracil reductase: ribD.
(4) 5-Amino-6-(5'-phospho-D-ribitylamino)uracil <=> 5-Amino-6-(1-D-ribitylamino)uracil. Reaction R07280.
(5) New starting compound: D-Ribulose 5-phosphate <=> L-3,4-Dihydroxybutan-2-one 4-phosphate. D-Ribulose 5-phosphate <=> L-3,4-Dihydroxybutan-2-one 4-phosphate + Formate (R07281, EC 4.1.99.12). Catalysed by 3,4-dihydroxy 2-butanone 4-phosphate synthase / GTP cyclohydrolase II: KXZ80_08210.
(6) 5-Amino-6-(1-D-ribitylamino)uracil + L-3,4-Dihydroxybutan-2-one 4-phosphate <=> 6,7-Dimethyl-8-(D-ribityl)lumazine. 5-Amino-6-(1-D-ribitylamino)uracil + L-3,4-Dihydroxybutan-2-one 4-phosphate <=> 6,7-Dimethyl-8-(D-ribityl)lumazine + 2 H2O + Orthophosphate (R04457, EC 2.5.1.78). Catalysed by 6,7-dimethyl-8-ribityllumazine synthase: ribE (KXZ80_08205).
(7) 6,7-Dimethyl-8-(D-ribityl)lumazine <=> Riboflavin. 2 6,7-Dimethyl-8-(D-ribityl)lumazine <=> Riboflavin + 5-Amino-6-(1-D-ribitylamino)uracil (R00066, EC 2.5.1.9). Catalysed by riboflavin synthase: KXZ80_08215.
(8) Riboflavin <=> FMN. ATP + Riboflavin <=> ADP + FMN (R00549, EC 2.7.1.26). Catalysed by riboflavin kinase / FMN adenylyltransferase: KXZ80_04360.
(9) FMN <=> FAD. ATP + FMN <=> Diphosphate + FAD (R00161, EC 2.7.7.2). Catalysed by riboflavin kinase / FMN adenylyltransferase: KXZ80_04360.

## Reaction sequence 5 (genes listed for only part of it)
(1) D-Glyceraldehyde 3-phosphate + Pyruvate <=> 1-Deoxy-D-xylulose 5-phosphate. Pyruvate + D-Glyceraldehyde 3-phosphate <=> 1-Deoxy-D-xylulose 5-phosphate + CO2 (R05636, EC 2.2.1.7). Catalysed by 1-deoxy-D-xylulose-5-phosphate synthase: dxs (KXZ80_12650).
(2) 1-Deoxy-D-xylulose 5-phosphate <=> 2-C-Methyl-D-erythritol 4-phosphate. 2-C-Methyl-D-erythritol 4-phosphate + NADP+ <=> 1-Deoxy-D-xylulose 5-phosphate + NADPH + H+ (R05688, EC 1.1.1.267). Catalysed by 1-deoxy-D-xylulose-5-phosphate reductoisomerase: KXZ80_11270.
(3) 2-C-Methyl-D-erythritol 4-phosphate <=> 4-(Cytidine 5'-diphospho)-2-C-methyl-D-erythritol. 2-C-Methyl-D-erythritol 4-phosphate + CTP <=> 4-(Cytidine 5'-diphospho)-2-C-methyl-D-erythritol + Diphosphate (R05633, EC 2.7.7.60). Catalysed by 2-C-methyl-D-erythritol 4-phosphate cytidylyltransferase: ispD (KXZ80_00450).
(4) 4-(Cytidine 5'-diphospho)-2-C-methyl-D-erythritol <=> 2-Phospho-4-(cytidine 5'-diphospho)-2-C-methyl-D-erythritol. 4-(Cytidine 5'-diphospho)-2-C-methyl-D-erythritol + ATP <=> 2-Phospho-4-(cytidine 5'-diphospho)-2-C-methyl-D-erythritol + ADP (R05634, EC 2.7.1.148). Catalysed by 4-diphosphocytidyl-2-C-methyl-D-erythritol kinase: ispE (KXZ80_15440).
(5) 2-Phospho-4-(cytidine 5'-diphospho)-2-C-methyl-D-erythritol <=> 2-C-Methyl-D-erythritol 2,4-cyclodiphosphate. 2-Phospho-4-(cytidine 5'-diphospho)-2-C-methyl-D-erythritol <=> 2-C-Methyl-D-erythritol 2,4-cyclodiphosphate + CMP (R05637, EC 4.6.1.12). Catalysed by 2-C-methyl-D-erythritol 2,4-cyclodiphosphate synthase: ispF (KXZ80_00455).
(6) 2-C-Methyl-D-erythritol 2,4-cyclodiphosphate <=> 1-Hydroxy-2-methyl-2-butenyl 4-diphosphate. 2-C-Methyl-D-erythritol 2,4-cyclodiphosphate + 2 Reduced ferredoxin <=> 1-Hydroxy-2-methyl-2-butenyl 4-diphosphate + H2O + 2 Oxidized ferredoxin (R08689, EC 1.17.7.1). Catalysed by (E)-4-hydroxy-3-methylbut-2-enyl-diphosphate synthase: ispG (KXZ80_11260). Alternatively: 1-Hydroxy-2-methyl-2-butenyl 4-diphosphate + H2O + Oxidized flavodoxin <=> 2-C-Methyl-D-erythritol 2,4-cyclodiphosphate + Reduced flavodoxin (R10859, EC 1.17.7.3). Catalysed by (E)-4-hydroxy-3-methylbut-2-enyl-diphosphate synthase: ispG.
(7) 1-Hydroxy-2-methyl-2-butenyl 4-diphosphate <=> Isopentenyl diphosphate. 1-Hydroxy-2-methyl-2-butenyl 4-diphosphate + 2 Reduced ferredoxin + 2 H+ <=> Isopentenyl diphosphate + 2 Oxidized ferredoxin + H2O (R05884, EC 1.17.7.4). Catalysed by 4-hydroxy-3-methylbut-2-en-1-yl diphosphate reductase: KXZ80_07960.
(8) Isopentenyl diphosphate <=> Dimethylallyl diphosphate. Reaction R01123.

## Reaction sequence 6 (genes listed for only part of it)
(1) L-Glutamate <=> L-Glutamyl-tRNA(Glu). Reaction R05578.
(2) L-Glutamyl-tRNA(Glu) <=> (S)-4-Amino-5-oxopentanoate. L-Glutamyl-tRNA(Glu) + NADPH + H+ <=> (S)-4-Amino-5-oxopentanoate + tRNA(Glu) + NADP+ (R04109, EC 1.2.1.70). Catalysed by glutamyl-tRNA reductase: hemA (KXZ80_14470).
(3) (S)-4-Amino-5-oxopentanoate <=> 5-Aminolevulinate. 5-Aminolevulinate <=> (S)-4-Amino-5-oxopentanoate (R02272, EC 5.4.3.8). Catalysed by glutamate-1-semialdehyde 2,1-aminomutase: hemL (KXZ80_14450).
(4) 5-Aminolevulinate <=> Porphobilinogen. 2 5-Aminolevulinate <=> Porphobilinogen + 2 H2O (R00036, EC 4.2.1.24). Catalysed by porphobilinogen synthase: hemB (KXZ80_14455).
(5) Porphobilinogen <=> Hydroxymethylbilane. 4 Porphobilinogen + H2O <=> Hydroxymethylbilane + 4 Ammonia (R00084, EC 2.5.1.61). Catalysed by hydroxymethylbilane synthase: hemC (KXZ80_14465).
(6) Hydroxymethylbilane <=> Uroporphyrinogen III. Hydroxymethylbilane <=> Uroporphyrinogen III + H2O (R03165, EC 4.2.1.75). Catalysed by uroporphyrinogen III methyltransferase / synthase: cobA (KXZ80_14460).
(7) Uroporphyrinogen III <=> Coproporphyrinogen III. Uroporphyrinogen III <=> Coproporphyrinogen III + 4 CO2 (R03197, EC 4.1.1.37). Catalysed by uroporphyrinogen decarboxylase: KXZ80_10815.
(8) Coproporphyrinogen III <=> Protoporphyrinogen IX. Reaction R03220 or R06895.
(9) Protoporphyrinogen IX <=> Protoporphyrin. Protoporphyrinogen IX + 3 Quinone <=> Protoporphyrin + 3 Hydroquinone (R09489, EC 1.3.5.3). Catalysed by menaquinone-dependent protoporphyrinogen oxidase: KXZ80_10730.
(10) Protoporphyrin <=> Heme. Reaction R00310.

## Reaction sequence 7 (genes listed for only part of it)
(1) L-Glutamyl-tRNA(Glu) <=> (S)-4-Amino-5-oxopentanoate. Reaction R04109 (hemA), as in step 2 of reaction sequence 6.
(2) (S)-4-Amino-5-oxopentanoate <=> 5-Aminolevulinate. Reaction R02272 (hemL), as in step 3 of reaction sequence 6.
(3) 5-Aminolevulinate <=> Porphobilinogen. Reaction R00036 (hemB), as in step 4 of reaction sequence 6.
(4) Porphobilinogen <=> Hydroxymethylbilane. Reaction R00084 (hemC), as in step 5 of reaction sequence 6.
(5) Hydroxymethylbilane <=> Uroporphyrinogen III. Reaction R03165 (cobA), as in step 6 of reaction sequence 6.
(6) Uroporphyrinogen III <=> Precorrin 2. 2 S-Adenosyl-L-methionine + Uroporphyrinogen III <=> 2 S-Adenosyl-L-homocysteine + Precorrin 2 (R03194, EC 2.1.1.107). Catalysed by uroporphyrinogen III methyltransferase / synthase: cobA.
(7) Precorrin 2 <=> Sirohydrochlorin. Precorrin 2 + NAD+ <=> Sirohydrochlorin + NADH + H+ (R03947, EC 1.3.1.76). Catalysed by precorrin-2 dehydrogenase: KXZ80_14435.
(8) Sirohydrochlorin <=> Siroheme. Reaction R02864.

## Reaction sequence 8
(1) Dimethylallyl diphosphate + Isopentenyl diphosphate <=> Geranyl diphosphate. Dimethylallyl diphosphate + Isopentenyl diphosphate <=> Diphosphate + Geranyl diphosphate (R01658, EC 2.5.1.1). Catalysed by geranylgeranyl diphosphate synthase, type II: KXZ80_12660.
(2) Geranyl diphosphate + Isopentenyl diphosphate <=> trans,trans-Farnesyl diphosphate. Geranyl diphosphate + Isopentenyl diphosphate <=> Diphosphate + trans,trans-Farnesyl diphosphate (R02003, EC 2.5.1.10). Catalysed by geranylgeranyl diphosphate synthase, type II: KXZ80_12660.
(3) trans,trans-Farnesyl diphosphate + Isopentenyl diphosphate <=> Geranylgeranyl diphosphate. trans,trans-Farnesyl diphosphate + Isopentenyl diphosphate <=> Diphosphate + Geranylgeranyl diphosphate (R02061, EC 2.5.1.29). Catalysed by geranylgeranyl diphosphate synthase, type II: KXZ80_12660.

## Reaction sequence 9 (genes listed for only part of it)
(1) D-Glucose 1-phosphate <=> ADP-glucose. ATP + D-Glucose 1-phosphate <=> Diphosphate + ADP-glucose (R00948, EC 2.7.7.27). Catalysed by glucose-1-phosphate adenylyltransferase: glgD (KXZ80_15005), KXZ80_15010.
(2) ADP-glucose <=> Amylose. ADP-glucose + Amylose <=> ADP + Amylose (R02421, EC 2.4.1.21). Catalysed by starch synthase: glgA (KXZ80_15000).
(3) Amylose <=> Starch (R02110, EC 2.4.1.18). Catalysed by 1,4-alpha-glucan branching enzyme: glgB (KXZ80_15015).
(4) Starch <=> Maltodextrin. Reaction R11261.
(5) Maltodextrin <=> 1-alpha-D-[(1->4)-alpha-D-Glucosyl](n-1)-alpha-D-glucopyranoside. Reaction R01824.
(6) 1-alpha-D-[(1->4)-alpha-D-Glucosyl](n-1)-alpha-D-glucopyranoside <=> alpha,alpha-Trehalose. Reaction R11256.

## Reaction sequence 10 (genes listed for only part of it)
(1) Ammonia <=> L-Glutamine. ATP + L-Glutamate + Ammonia <=> ADP + Orthophosphate + L-Glutamine (R00253, EC 6.3.1.2). Catalysed by glutamine synthetase: KXZ80_11565.
(2) L-Glutamine <=> Carbamoyl phosphate. 2 ATP + L-Glutamine + HCO3- + H2O <=> 2 ADP + Orthophosphate + L-Glutamate + Carbamoyl phosphate (R00575, EC 6.3.5.5). Catalysed by carbamoyl-phosphate synthase large subunit: carB (KXZ80_15540); carbamoyl-phosphate synthase small subunit: carA (KXZ80_15545).
(3) Carbamoyl phosphate <=> L-Citrulline. Carbamoyl phosphate + L-Ornithine <=> Orthophosphate + L-Citrulline (R01398, EC 2.1.3.3). Catalysed by ornithine carbamoyltransferase: argF (KXZ80_04555), argF (KXZ80_10685).
(4) L-Citrulline <=> N-(L-Arginino)succinate. Reaction R01954.
(5) N-(L-Arginino)succinate <=> L-Arginine. Reaction R01086.
(6) L-Arginine <=> CO2 + Ammonia. Reaction R13308.

## Further reactions
* trans-Anhydromevalonate 5-phosphate <=> Isopentenyl phosphate. trans-Anhydromevalonate 5-phosphate <=> Isopentenyl phosphate + CO2 (R12895, EC 4.1.1.126). Catalysed by flavin prenyltransferase: KXZ80_09870.
* L-Histidinol phosphate <=> L-Histidinol. L-Histidinol phosphate + H2O <=> L-Histidinol + Orthophosphate (R03013, EC 3.1.3.15). Catalysed by histidinol-phosphatase (PHP family): KXZ80_02995.
* Glycine <=> L-Serine. 5,10-Methylenetetrahydrofolate + Glycine + H2O <=> Tetrahydrofolate + L-Serine (R00945, EC 2.1.2.1). Catalysed by glycine hydroxymethyltransferase: KXZ80_13545.
* Glycine <=> Ammonia. Glycine + Tetrahydrofolate + NAD+ <=> 5,10-Methylenetetrahydrofolate + Ammonia + CO2 + NADH + H+ (R01221, EC 1.4.1.27). Catalysed by glycine cleavage system P protein (glycine dehydrogenase) subunit 1: gcvPA (KXZ80_06935), gcvPA (KXZ80_09265); glycine cleavage system P protein (glycine dehydrogenase) subunit 2: gcvPB (KXZ80_06940), gcvPB (KXZ80_09260); dihydrolipoyl dehydrogenase: lpdA (KXZ80_13925); glycine cleavage system T protein (aminomethyltransferase): gcvT (KXZ80_06930); glycine cleavage system H protein: gcvH (KXZ80_13895).
* 4-Hydroxy-3-polyprenylbenzoate <=> 2-Polyprenylphenol. 2-Polyprenylphenol + CO2 <=> 4-Hydroxy-3-polyprenylbenzoate (R04985, EC 4.1.1.98). Catalysed by flavin prenyltransferase: KXZ80_09870.
* D-Fructose 6-phosphate <=> D-Mannose 6-phosphate. D-Mannose 6-phosphate <=> D-Fructose 6-phosphate (R00772, EC 5.3.1.8). Catalysed by mannose-6-phosphate isomerase: manA (KXZ80_13410).
* Anthraniloyl-CoA <=> 2-Methylquinolin-4-ol. Anthraniloyl-CoA + 2 Malonyl-CoA <=> 2-Methylquinolin-4-ol + 3 CO2 + 3 CoA (R12049, EC 2.3.1.-). Catalysed by acyl carrier protein: acpP (KXZ80_02900), acpP (KXZ80_12735).
* L-Methionine <=> S-Adenosyl-L-methionine. Orthophosphate + Diphosphate + S-Adenosyl-L-methionine <=> ATP + L-Methionine + H2O (R00177, EC 2.5.1.6). Catalysed by S-adenosylmethionine synthetase: metK (KXZ80_04605), metK (KXZ80_15085).
* 3-Methyl-2-oxobutanoic acid <=> 2-Dehydropantoate. 5,10-Methylenetetrahydrofolate + 3-Methyl-2-oxobutanoic acid + H2O <=> Tetrahydrofolate + 2-Dehydropantoate (R01226, EC 2.1.2.11). Catalysed by 3-methyl-2-oxobutanoate hydroxymethyltransferase: panB (KXZ80_05160).
* L-Aspartate <=> beta-Alanine. L-Aspartate <=> beta-Alanine + CO2 (R00489, EC 4.1.1.15). Catalysed by glutamate decarboxylase: KXZ80_02465, KXZ80_02475, KXZ80_02485.
* (R)-Pantoate + beta-Alanine <=> Pantothenate. ATP + (R)-Pantoate + beta-Alanine <=> AMP + Diphosphate + Pantothenate (R02473, EC 6.3.2.1). Catalysed by pantoate--beta-alanine ligase: panC (KXZ80_05165).
* dTDP-4-dehydro-beta-L-rhamnose <=> dTDP-L-rhamnose. dTDP-L-rhamnose + NADP+ <=> dTDP-4-dehydro-beta-L-rhamnose + NADPH + H+ (R02777, EC 1.1.1.133). Catalysed by dTDP-4-dehydrorhamnose reductase: KXZ80_09595.
* Chorismate <=> Prephenate (R01715, EC 5.4.99.5). Catalysed by chorismate mutase: aroH (KXZ80_07975).
* Phenylpyruvate <=> L-Phenylalanine. L-Phenylalanine + 2-Oxoglutarate <=> Phenylpyruvate + L-Glutamate (R00694, EC 2.6.1.1). Catalysed by aspartate aminotransferase: KXZ80_00800, KXZ80_00925, KXZ80_08775, KXZ80_11590.
* trans,trans-Farnesyl diphosphate <=> di-trans,poly-cis-Undecaprenyl diphosphate. trans,trans-Farnesyl diphosphate + 8 Isopentenyl diphosphate <=> di-trans,poly-cis-Undecaprenyl diphosphate + 8 Diphosphate (R06447, EC 2.5.1.31). Catalysed by undecaprenyl diphosphate synthase: KXZ80_11280, uppS (KXZ80_13400).
* Acyl-carrier protein + Malonyl-CoA <=> Malonyl-[acyl-carrier protein]. Malonyl-CoA + Acyl-carrier protein <=> CoA + Malonyl-[acyl-carrier protein] (R01626, EC 2.3.1.39). Catalysed by [acyl-carrier-protein] S-malonyltransferase: fabD (KXZ80_12745).
* Acetyl-CoA <=> Malonyl-CoA. ATP + Acetyl-CoA + HCO3- <=> ADP + Orthophosphate + Malonyl-CoA (R00742, EC 6.4.1.2). Catalysed by acetyl-CoA carboxylase, biotin carboxylase subunit: accC (KXZ80_07890); acetyl-CoA carboxylase carboxyl transferase subunit alpha: KXZ80_07880; acetyl-CoA carboxylase carboxyl transferase subunit beta: accD (KXZ80_07885); acetyl-CoA carboxylase biotin carboxyl carrier protein: accB (KXZ80_07895).
* Acetaldehyde <=> Acetate. Acetaldehyde + NAD+ + H2O <=> Acetate + NADH + H+ (R00710, EC 1.2.1.3). Catalysed by aldehyde dehydrogenase (NAD+): KXZ80_04545.
* cis-beta-D-Glucosyl-2-hydroxycinnamate <=> cis-2-Hydroxycinnamate. cis-beta-D-Glucosyl-2-hydroxycinnamate + H2O <=> cis-2-Hydroxycinnamate + D-Glucose (R04998, EC 3.2.1.21). Catalysed by beta-glucosidase: KXZ80_09715.
* Malonyl-CoA <=> Dodecanoyl-[acyl-carrier protein]. Malonyl-CoA + Acetyl-CoA <=> Dodecanoyl-[acyl-carrier protein] (R11671). Catalysed by 3-oxoacyl-[acyl-carrier protein] reductase: fabG (KXZ80_08580), fabG (KXZ80_12740); [acyl-carrier-protein] S-malonyltransferase: fabD.
* L-Aspartate <=> Oxaloacetate. L-Aspartate + 2-Oxoglutarate <=> Oxaloacetate + L-Glutamate (R00355, EC 2.6.1.1). Catalysed by aspartate aminotransferase: KXZ80_00800, KXZ80_00925, KXZ80_08775, KXZ80_11590.
* Oxaloacetate <=> Phosphoenolpyruvate. ATP + Oxaloacetate <=> ADP + Phosphoenolpyruvate + CO2 (R00341, EC 4.1.1.49). Catalysed by phosphoenolpyruvate carboxykinase (ATP): KXZ80_04970.
* Pyruvate <=> Phosphoenolpyruvate. ATP + Pyruvate <=> ADP + Phosphoenolpyruvate (R00200, EC 2.7.1.40). Catalysed by pyruvate kinase: pyk (KXZ80_01445), pyk (KXZ80_01885).
* Pyruvate <=> Acetyl-CoA. Pyruvate + CoA + NAD+ <=> Acetyl-CoA + CO2 + NADH + H+ (R00209, EC 1.2.1.104). Catalysed by dihydrolipoyl dehydrogenase: lpdA.
* Pyruvate <=> Acetyl-CoA. 2 Reduced ferredoxin + Acetyl-CoA + CO2 + 2 H+ <=> 2 Oxidized ferredoxin + Pyruvate + CoA (R01196, EC 1.2.7.1, 1.2.7.11). Catalysed by 2-oxoglutarate/2-oxoacid ferredoxin oxidoreductase subunit alpha: KXZ80_08655, KXZ80_15150; 2-oxoglutarate/2-oxoacid ferredoxin oxidoreductase subunit beta: KXZ80_08650, KXZ80_15145; pyruvate-ferredoxin/flavodoxin oxidoreductase: nifJ (KXZ80_03025), nifJ (KXZ80_13220).
* 4-Coumarate <=> 4-Hydroxystyrene. 4-Coumarate <=> 4-Hydroxystyrene + CO2 (R02952, EC 4.1.1.102). Catalysed by flavin prenyltransferase: KXZ80_09870.
* Sinapyl alcohol <=> Syringyl lignin (R03919, EC 1.11.1.21). Catalysed by catalase-peroxidase: katG (KXZ80_01945).
* L-Tyrosine <=> 3-(4-Hydroxyphenyl)pyruvate. L-Tyrosine + 2-Oxoglutarate <=> 3-(4-Hydroxyphenyl)pyruvate + L-Glutamate (R00734, EC 2.6.1.1). Catalysed by aspartate aminotransferase: KXZ80_00800, KXZ80_00925, KXZ80_08775, KXZ80_11590.
* Coniferyl alcohol <=> Guaiacyl lignin (R02596, EC 1.11.1.21). Catalysed by catalase-peroxidase: katG.
* 4-Coumaryl alcohol <=> p-Hydroxyphenyl lignin (R04007, EC 1.11.1.21). Catalysed by catalase-peroxidase: katG.

Name of this pathway: Biosynthesis of secondary metabolites - Paraclostridium bifermentans
KEGG pathway pbif01110
Class: Pathway map
